Pathway: Vitamin B6 metabolism - Pseudomonas paraeruginosa
KEGG pathway ppaa00750
Organism: Pseudomonas paraeruginosa (Prokaryotes > Bacteria > other Gammaproteobacteria > Pseudomonas)
Genes are placed on KEGG's reference pathway by orthology. The organism may not use every step.
Only part of this genome's gene assignments is listed here.
Class: Metabolism > Metabolism of cofactors and vitamins

Reactions
- D-Erythrose 4-phosphate <=> 4-Phospho-D-erythronate. D-Erythrose 4-phosphate + NAD+ + H2O <=> 4-Phospho-D-erythronate + NADH + H+ (R01825, EC 1.2.1.72). Catalysed by D-erythrose 4-phosphate dehydrogenase: epd (B7D75_02775).
- Pyridoxine phosphate => Pyridoxal phosphate. Pyridoxine phosphate + Oxygen <=> Hydrogen peroxide + Pyridoxal phosphate (R00278, EC 1.4.3.5). Catalysed by pyridoxamine 5'-phosphate oxidase: pdxH (B7D75_19810).
- Pyridoxal => Pyridoxal phosphate. ATP + Pyridoxal <=> ADP + Pyridoxal phosphate (R00174, EC 2.7.1.35). Catalysed by pyridoxine kinase: B7D75_28675.
- Pyridoxine <=> Pyridoxal. Pyridoxine + Oxygen <=> Pyridoxal + Hydrogen peroxide (R01711, EC 1.4.3.5). Catalysed by pyridoxamine 5'-phosphate oxidase: pdxH.
- Pyridoxine => Pyridoxine phosphate. ATP + Pyridoxine <=> ADP + Pyridoxine phosphate (R01909, EC 2.7.1.35). Catalysed by pyridoxine kinase: B7D75_28675.
- Pyridoxamine phosphate => Pyridoxal phosphate. Pyridoxamine phosphate + H2O + Oxygen <=> Pyridoxal phosphate + Ammonia + Hydrogen peroxide (R00277, EC 1.4.3.5). Catalysed by pyridoxamine 5'-phosphate oxidase: pdxH.
- Pyridoxamine <=> Pyridoxal. Pyridoxamine + H2O + Oxygen <=> Pyridoxal + Ammonia + Hydrogen peroxide (R01710, EC 1.4.3.5). Catalysed by pyridoxamine 5'-phosphate oxidase: pdxH.
- Pyridoxamine => Pyridoxamine phosphate. ATP + Pyridoxamine <=> ADP + Pyridoxamine phosphate (R02493, EC 2.7.1.35). Catalysed by pyridoxine kinase: B7D75_28675.

Modules complete in this genome
- Pyridoxal phosphate biosynthesis, erythrose-4P => pyridoxal-P (M00124)
